Glycerophospholipid metabolism in Bacteroides fragilis
Subsystem of 817.0 (lanl/friendlyNets), a genome-scale metabolic model of Bacteroides fragilis. It holds 4 reactions and 3 genes.
The model file names no subsystems; reactions are grouped by the subsystem or pathway that their identifiers have in BiGG, VMH, KEGG or MetaCyc, so a group may be only a fragment of its pathway.

- Glycerophosphocholine + H2O => Choline + H+ + Glycerol-3-phosphate in the cytosol. sn-Glycero-3-phosphocholine glycerophosphohydrolase (EC 3.1.4.2, 3.1.4.46), encoded by WP_005791973.1 or WP_005788251.1.
- NADP + Glycerol-3-phosphate <=> NADPH + H+ + Glycerone-phosphate in the cytosol. sn-Glycerol-3-phosphate:NADP+ 2-oxidoreductase (EC 1.1.1.94), encoded by WP_005781396.1.
- NAD + Glycerol-3-phosphate <=> NADH + H+ + Glycerone-phosphate in the cytosol. sn-Glycerol-3-phosphate:NAD+ 2-oxidoreductase (EC 1.1.1.8, 1.1.1.94), encoded by WP_005781396.1.
- Glycerophosphoethanolamine + H2O => Aminoethanol + H+ + Glycerol-3-phosphate in the cytosol. sn-Glycero-3-phosphoethanolamine glycerophosphohydrolase (EC 3.1.4.2, 3.1.4.46), encoded by WP_005791973.1 or WP_005788251.1.

Genes: WP_005781396.1, WP_005791973.1, WP_005788251.1